One subsystem of SRR9220378.asm1 (Gibbons-Lab/2021_microbiome_course_data), a genome-scale metabolic model of an organism or community that the file does not name: 12 reactions and 11 genes.
The model file names no subsystems; reactions are grouped by the subsystem or pathway that their identifiers have in BiGG, VMH, KEGG or MetaCyc, so a group may be only a fragment of its pathway.

1. Beta-glucosidase, EC 3.2.1.21, 3.2.1.74
   Cellobiose + H2O ⇌ 2 D-Glucose  (cytosol)
   Genes: k141_11_186 or k141_11_190

2. Maltose 6  phosphate glucosidase, EC 3.2.1.122
   H2O + Maltose 6'-phosphate ⇌ D-Glucose 6-phosphate + D-Glucose  (cytosol)

3. FFSD_2
   H2O + Sucrose 6-phosphate → Beta-D-fructose + D-Glucose 6-phosphate  (cytosol)
   Genes: k141_11_141

4. Glycogen synthase  ADPGlc   4 units
   4 ADPglucose → 4 ADP + Glycogen 4 units linear glucan + 4 H+  (cytosol)

5. 1 4 alpha glucan branching enzyme  glyg4n   bglyg4n
   Glycogen 4 units linear glucan → Branching glycogen 4 units  (cytosol)
   Genes: k141_16_318

6. Glycogen debranching enzyme  bglyg4n   glyg4n
   Branching glycogen 4 units → Glycogen 4 units linear glucan  (cytosol)
   Genes: k141_16_289

7. Isoamylase
   Branching glycogen 4 units + H2O → Maltotetraose  (cytosol)
   Genes: k141_16_289

8. RXN-12960
   ATP + Maltose ⇌ ADP + H+ + Alpha-maltose 1-phosphate  (cytosol)
   Genes: k141_19_6

9. Maltosyltransferase  4 units specific
   2 Alpha-maltose 1-phosphate → Glycogen 4 units linear glucan + 2 Phosphate  (cytosol)
   Genes: k141_6_50

10. Alpha glucosidase, EC 3.2.1.20
   H2O + Maltose → 2 D-Glucose  (cytosol)
   Genes: k141_0_9 or k141_19_43 or k141_19_6

11. MNXR86162
   Maltose + Phosphate → H2O + Maltose 6'-phosphate  (cytosol)
   Genes: k141_15_125

12. PGMT_2
   Beta D Glucose 1 phosphate → D-Glucose 6-phosphate  (cytosol)
   Genes: k141_10_24

Genes: k141_11_186, k141_11_190, k141_11_141, k141_16_318, k141_16_289, k141_19_6, k141_0_9, k141_19_43, k141_6_50, k141_15_125, k141_10_24

Subsystem: Starch and sucrose metabolism